Glutamate metabolism in an organism or community that the file does not name
Subsystem of 946_or_mb1_mdr_rdr_dp_mb2_lib_bz_fix (JorgeAEP/JorgeEspejel_MasterThesis), a genome-scale metabolic model of an organism or community that the file does not name. It holds 7 reactions and 9 genes.
The model file names no subsystems; reactions are grouped by the subsystem or pathway that their identifiers have in BiGG, VMH, KEGG or MetaCyc, so a group may be only a fragment of its pathway.

reaction | equation | compartment | EC | gene rule | PMID
GLUNpp: Glutaminase | L-Glutamine + H2O -> L-Glutamate + Ammonium | periplasm | 1.4.1.13, 1.4.7.1, 3.5.1.2, 3.5.1.38, 4.3.3.6, 6.3.4.2, 6.3.5.2, 6.3.5.4, 6.3.5.5 | DJGOON_04357 or DJGOON_06510 | -
GLNS: Glutamine synthetase | ATP + L-Glutamate + Ammonium -> ADP + L-Glutamine + H+ + Phosphate | cytosol | 6.3.1.2 | DJGOON_03337 | -
GLUN: Glutaminase | L-Glutamine + H2O -> L-Glutamate + Ammonium | cytosol | 1.4.1.13, 1.4.7.1, 3.5.1.2, 3.5.1.38, 4.3.3.6, 6.3.4.2, 6.3.5.2, 6.3.5.4, 6.3.5.5 | DJGOON_01925 | -
GLUDxi: Glutamate dehydrogenase  NAD | L-Glutamate + H2O + NAD+ <-> 2-Oxoglutarate + H+ + NADH + Ammonium | cytosol | 1.4.1.2, 1.4.1.3, 1.4.1.4 | DJGOON_01294 | -
GLUDy: Glutamate dehydrogenase (NADP) | L-Glutamate + H2O + NADP+ <-> 2-Oxoglutarate + H+ + NADPH + Ammonium | cytosol | 1.4.1.13, 1.4.1.3, 1.4.1.4 | DJGOON_01294 | -
GLUSx: Glutamate synthase  NADH2 | 2-Oxoglutarate + L-Glutamine + H+ + NADH -> 2 L-Glutamate + NAD+ | cytosol | 1.4.1.14 | DJGOON_02853 and DJGOON_02854 | -
GLUSy: Glutamate synthase (NADPH) | 2-Oxoglutarate + L-Glutamine + H+ + NADPH -> 2 L-Glutamate + NADP+ | cytosol | 1.4.1.13 | DJGOON_00205 or DJGOON_02853 or DJGOON_04111 or (DJGOON_02853 and DJGOON_02854) | -

Genes: DJGOON_03337, DJGOON_01294, DJGOON_01925, DJGOON_04357, DJGOON_06510, DJGOON_02853, DJGOON_02854, DJGOON_00205, DJGOON_04111